# Arginine biosynthesis - Shewanella sp. MR-7
KEGG pathway shm00220
Organism: Shewanella sp. MR-7 (Prokaryotes > Bacteria > other Gammaproteobacteria > Shewanella)
The steps and any description are KEGG's general ones. This genome's genes are matched to them by orthology.
Only part of this genome's gene assignments is listed here.
Class: Metabolism > Amino acid metabolism

## Arginine biosynthesis, ornithine => arginine (module M00844, complete in this genome)
1) Carbamoyl phosphate + L-Ornithine => L-Citrulline. Carbamoyl phosphate + L-Ornithine <=> Orthophosphate + L-Citrulline (R01398, EC 2.1.3.3). Catalysed by ornithine carbamoyltransferase: Shewmr7_0238.
2) L-Citrulline + L-Aspartate => N-(L-Arginino)succinate. ATP + L-Citrulline + L-Aspartate <=> AMP + Diphosphate + N-(L-Arginino)succinate (R01954, EC 6.3.4.5). Catalysed by argininosuccinate synthase: Shewmr7_0239.
3) N-(L-Arginino)succinate => L-Arginine + Fumarate. N-(L-Arginino)succinate <=> Fumarate + L-Arginine (R01086, EC 4.3.2.1). Catalysed by argininosuccinate lyase: Shewmr7_0240.

## Arginine biosynthesis, glutamate => acetylcitrulline => arginine (module M00845, partly present)
1) L-Glutamate => N-Acetyl-L-glutamate. Acetyl-CoA + L-Glutamate <=> CoA + N-Acetyl-L-glutamate (R00259, EC 2.3.1.1). Catalysed by amino-acid N-acetyltransferase: Shewmr7_0362.
2) N-Acetyl-L-glutamate => N-Acetyl-L-glutamate 5-phosphate. ATP + N-Acetyl-L-glutamate <=> ADP + N-Acetyl-L-glutamate 5-phosphate (R02649, EC 2.7.2.8). Catalysed by acetylglutamate kinase: Shewmr7_0237.
3) N-Acetyl-L-glutamate 5-phosphate => N-Acetyl-L-glutamate 5-semialdehyde. N-Acetyl-L-glutamate 5-semialdehyde + Orthophosphate + NADP+ <=> N-Acetyl-L-glutamate 5-phosphate + NADPH + H+ (R03443, EC 1.2.1.38). Catalysed by N-acetyl-gamma-glutamyl-phosphate reductase: Shewmr7_0236.
4) N-Acetyl-L-glutamate 5-semialdehyde => N-Acetylornithine. N-Acetylornithine + 2-Oxoglutarate <=> N-Acetyl-L-glutamate 5-semialdehyde + L-Glutamate (R02283, EC 2.6.1.11). Catalysed by acetylornithine/N-succinyldiaminopimelate aminotransferase: Shewmr7_3419.
5) N-Acetylornithine + Carbamoyl phosphate => N-Acetyl-L-citrulline. Reaction R07245.
6) N-Acetyl-L-citrulline => L-Citrulline. Reaction R09107.
7) L-Citrulline + L-Aspartate => N-(L-Arginino)succinate. Reaction R01954 (Shewmr7_0239), as in step 2 of module M00844.
8) N-(L-Arginino)succinate => L-Arginine + Fumarate. Reaction R01086 (Shewmr7_0240), as in step 3 of module M00844.

## Ornithine-ammonia cycle (module M00978, partly present)
1) Ammonia => L-Glutamine. ATP + L-Glutamate + Ammonia <=> ADP + Orthophosphate + L-Glutamine (R00253, EC 6.3.1.2). Catalysed by glutamine synthetase: Shewmr7_3001, Shewmr7_3719.
2) L-Glutamine => Carbamoyl phosphate. 2 ATP + L-Glutamine + HCO3- + H2O <=> 2 ADP + Orthophosphate + L-Glutamate + Carbamoyl phosphate (R00575, EC 6.3.5.5). Catalysed by carbamoyl-phosphate synthase large subunit: Shewmr7_1004; carbamoyl-phosphate synthase small subunit: Shewmr7_1003.
3) Carbamoyl phosphate => L-Citrulline. Reaction R01398 (Shewmr7_0238), as in step 1 of module M00844.
4) L-Citrulline => N-(L-Arginino)succinate. Reaction R01954 (Shewmr7_0239), as in step 2 of module M00844.
5) N-(L-Arginino)succinate => L-Arginine. Reaction R01086 (Shewmr7_0240), as in step 3 of module M00844.
6) L-Arginine => CO2 + Ammonia. Reaction R13308.

## Further reactions
L-Glutamate <=> Ammonia. L-Glutamate + NAD+ + H2O <=> 2-Oxoglutarate + Ammonia + NADH + H+ (R00243, EC 1.4.1.2). Catalysed by glutamate dehydrogenase: Shewmr7_1755.
L-Glutamine => Ammonia. L-Glutamine + H2O <=> L-Glutamate + Ammonia (R00256, EC 3.5.1.2, 6.3.5.5). Catalysed by glutaminase: Shewmr7_1254; carbamoyl-phosphate synthase large subunit: Shewmr7_1004; carbamoyl-phosphate synthase small subunit: Shewmr7_1003.
2-Oxoglutarate => L-Glutamate. L-Alanine + 2-Oxoglutarate <=> Pyruvate + L-Glutamate (R00258, EC 2.6.1.2). Catalysed by alanine-synthesizing transaminase: Shewmr7_1935.
2-Oxoglutarate => L-Glutamate. L-Aspartate + 2-Oxoglutarate <=> Oxaloacetate + L-Glutamate (R00355, EC 2.6.1.1). Catalysed by aspartate aminotransferase: Shewmr7_2057.

## Modules complete in this genome
Arginine biosynthesis, ornithine => arginine (M00844)
